Lipid Metabolism in an organism or community that the file does not name
Subsystem of 709_or_mb1_mdr_rdr_dp_mb2_lib_bz_fix (JorgeAEP/JorgeEspejel_MasterThesis), a genome-scale metabolic model of an organism or community that the file does not name. It holds 5 reactions and 4 genes.
The model file names no subsystems; reactions are grouped by the subsystem or pathway that their identifiers have in BiGG, VMH, KEGG or MetaCyc, so a group may be only a fragment of its pathway.

reaction | equation | compartment | EC | gene rule | PMID
Glycerophosphodiester phosphodiesterase (Glycerophosphocholine) | Sn-Glycero-3-phosphocholine + H2O → Choline + Glycerol 3-phosphate + H+ | extracellular space | - | BFONLB_01156 or BFONLB_03238 or BFONLB_05281 | -
Glycerophosphodiester phosphodiesterase (Glycerophosphoethanolamine) | Glycerophosphoglycerol + H2O → Glycerol 3-phosphate + Glycerol + H+ | extracellular space | - | BFONLB_01156 or BFONLB_03238 or BFONLB_05281 | -
Glycerophosphodiester phosphodiesterase (Glycerophosphoserine) | Glycerophosphoserine + H2O → Glycerol 3-phosphate + H+ + L-Serine | extracellular space | - | BFONLB_01156 or BFONLB_03238 or BFONLB_05281 | -
Glycerophosphodiester phosphodiesterase (Glycerophosphoglycerol) | Glycerophosphoglycerol [extracellular space] + H2O [cytosol] → Glycerol 3-phosphate [cytosol] + Glycerol [cytosol] + H+ [cytosol] | several | - | BFONLB_01156 or BFONLB_03238 or BFONLB_05281 | -
Glycerol kinase (reversible) | ATP + Glycerol → ADP + Glycerol 3-phosphate + H+ | cytosol | - | BFONLB_04821 | -

Genes: BFONLB_04821, BFONLB_01156, BFONLB_03238, BFONLB_05281